Cardiolipin Biosynthesis CL(i-13:0/a-15:0/i-15:0/i-21:0) (SMP0055763, PW056680)

Organism: Homo sapiens
Category: Disease

Reactions and transport
1. NADH + Dihydroxyacetone phosphate + Hydrogen Ion => NAD + Glycerol 3-phosphate; enzyme: Glycerol-3-phosphate dehydrogenase [NAD(+)], cytoplasmic (GPD1)
2. Isotridecanoyl-CoA + Glycerol 3-phosphate => Coenzyme A + LPA(i-13:0/0:0); enzyme: Glycerol-3-phosphate acyltransferase 1, mitochondrial (GPAM)
3. LPA(i-13:0/0:0) + Anteisopentadecanoyl-CoA => Coenzyme A + PA(i-13:0/a-15:0); enzyme: 1-acyl-sn-glycerol-3-phosphate acyltransferase epsilon (AGPAT5)
4. Cytidine triphosphate + PA(i-13:0/a-15:0) => CDP-DG(i-13:0/a-15:0) + Pyrophosphate; enzyme: Phosphatidate cytidylyltransferase 2 (CDS2); EC 2.7.7.41
5. CDP-DG(i-13:0/a-15:0) + Glycerol 3-phosphate => PGP(i-13:0/a-15:0) + Cytidine monophosphate; enzyme: CDP-diacylglycerol--glycerol-3-phosphate 3-phosphatidyltransferase, mitochondrial (PGS1); EC 2.7.8.5
6. PGP(i-13:0/a-15:0) + Water => PG(i-13:0/a-15:0) + Phosphate; enzyme: Phosphatidylglycerophosphatase and protein-tyrosine phosphatase 1 (PTPMT1)
7. CDP-DG(i-15:0/i-21:0) + PG(i-13:0/a-15:0) => Cytidine monophosphate + CL(i-13:0/a-15:0/i-15:0/i-21:0); enzyme: Cardiolipin synthase (CRLS1)

Linked pathways
Glycolysis via Dihydroxyacetone phosphate

Proteins
Phosphatidate cytidylyltransferase 2 (CDS2, O95674); Cardiolipin synthase (CRLS1, Q9UJA2); CDP-diacylglycerol--glycerol-3-phosphate 3-phosphatidyltransferase, mitochondrial (PGS1, Q32NB8); Glycerol-3-phosphate acyltransferase 1, mitochondrial (GPAM, Q9HCL2); Glycerol-3-phosphate dehydrogenase [NAD(+)], cytoplasmic (GPD1, P21695); Phosphatidylglycerophosphatase and protein-tyrosine phosphatase 1 (PTPMT1, Q8WUK0); 1-acyl-sn-glycerol-3-phosphate acyltransferase epsilon (AGPAT5, Q9NUQ2)

Metabolites
Anteisopentadecanoyl-CoA; CDP-DG(i-13:0/a-15:0); CDP-DG(i-15:0/i-21:0); CL(i-13:0/a-15:0/i-15:0/i-21:0); Coenzyme A; Cytidine monophosphate; Cytidine triphosphate; Dihydroxyacetone phosphate; Glycerol 3-phosphate; Hydrogen Ion; Isotridecanoyl-CoA; LPA(i-13:0/0:0); NAD; NADH; PA(i-13:0/a-15:0); PG(i-13:0/a-15:0); PGP(i-13:0/a-15:0); Phosphate; Pyrophosphate; Water

Summary
Cardiolipin (CL) is an important component of the inner mitochondrial membrane where it constitutes about 20% of the total lipid composition. It is essential for the optimal function of numerous enzymes that are involved in mitochondrial energy metabolism. (Wikipedia) Cardiolipin biosynthesis occurs mainly in the mitochondria, but there also exists an alternative synthesis route for CDP-diacylglycerol that takes place in the endoplasmic reticulum. This second route may supplement this pathway. All membrane-localized enzymes are coloured dark green in the image. First, dihydroxyacetone phosphate (or glycerone phosphate) from glycolysis is used by the cytosolic enzyme glycerol-3-phosphate dehydrogenase [NAD(+)] to synthesize sn-glycerol 3-phosphate. Second, the mitochondrial outer membrane enzyme glycerol-3-phosphate acyltransferase esterifies an acyl-group to the sn-1 position of sn-glycerol 3-phosphate to form 1-acyl-sn-glycerol 3-phosphate (lysophosphatidic acid or LPA). Third, the enzyme 1-acyl-sn-glycerol-3-phosphate acyltransferase converts LPA into phosphatidic acid (PA or 1,2-diacyl-sn-glycerol 3-phosphate) by esterifying an acyl-group to the sn-2 position of the glycerol backbone. PA is then transferred to the inner mitochondrial membrane to continue cardiolipin synthesis. Fourth, magnesium-dependent phosphatidate cytidylyltransferase catalyzes the conversion of PA into CDP-diacylglycerol. Fifth, CDP-diacylglycerol--glycerol-3-phosphate 3-phosphatidyltransferase synthesizes phosphatidylglycerophosphate (PGP). Sixth, phosphatidylglycerophosphatase and protein-tyrosine phosphatase dephosphorylates PGP to form phosphatidylglycerol (PG). Last, cardiolipin synthase catalyzes the synthesis of cardiolipin by transferring a phosphatidyl group from a second CDP-diacylglycerol to PG. It requires a divalent metal cation cofactor. Newly synthesized cardiolipins undergo remodeling, a process carried out by the enzyme tafazzin. A mutated tafazzin gene disrupts this post-synthetic remodeling and causes Barth syndrome (BTHS), an X-linked human disease (PMID: 16973164). BTHS patients seem to lack acyl specificity and consequently, many potential cardiolipin species can exist (PMID: 16226238).

References
PMID 16678169, PMID 21173190, PMID 22409430, PMID 18238778, PMID 16460752, PMID 24549054, PMID 7772607, PMID 14702039, PMID 17974005